Cardiolipin Biosynthesis CL(i-14:0/19:0/i-20:0/i-20:0) (SMP0328247, PW333936)

Organism: Mus musculus
Category: Metabolite Pathway / Metabolic
Propagated by homology from PW247487

Description
Cardiolipin (CL) is an important component of the inner mitochondrial membrane where it constitutes about 20% of the total lipid composition. It is essential for the optimal function of numerous enzymes that are involved in mitochondrial energy metabolism (Wikipedia). Cardiolipin biosynthesis occurs mainly in the mitochondria, but there also exists an alternative synthesis route for CDP-diacylglycerol that takes place in the endoplasmic reticulum. This second route may supplement this pathway. All membrane-localized enzymes are coloured dark green in the image. First, dihydroxyacetone phosphate (or glycerone phosphate) from glycolysis is used by the cytosolic enzyme glycerol-3-phosphate dehydrogenase [NAD(+)] to synthesize sn-glycerol 3-phosphate. Second, the mitochondrial outer membrane enzyme glycerol-3-phosphate acyltransferase esterifies an acyl-group to the sn-1 position of sn-glycerol 3-phosphate to form 1-acyl-sn-glycerol 3-phosphate (lysophosphatidic acid or LPA). Third, the enzyme 1-acyl-sn-glycerol-3-phosphate acyltransferase converts LPA into phosphatidic acid (PA or 1,2-diacyl-sn-glycerol 3-phosphate) by esterifying an acyl-group to the sn-2 position of the glycerol backbone. PA is then transferred to the inner mitochondrial membrane to continue cardiolipin synthesis. Fourth, magnesium-dependent phosphatidate cytidylyltransferase catalyzes the conversion of PA into CDP-diacylglycerol. Fifth, CDP-diacylglycerol--glycerol-3-phosphate 3-phosphatidyltransferase synthesizes phosphatidylglycerophosphate (PGP). Sixth, phosphatidylglycerophosphatase and protein-tyrosine phosphatase dephosphorylates PGP to form phosphatidylglycerol (PG). Last, cardiolipin synthase catalyzes the synthesis of cardiolipin by transferring a phosphatidyl group from a second CDP-diacylglycerol to PG. It requires a divalent metal cation cofactor.

Proteins
Glycerol-3-phosphate dehydrogenase [NAD(+)], cytoplasmic (Gpd1, P13707); Glycerol-3-phosphate dehydrogenase [NAD(+)], cytoplasmic (Gpd1, Q5DTS5); 1-Acyl-sn-glycerol-3-phosphate acyltransferase epsilon (Agpat5, Q9D1E8); 1-acyl-sn-glycerol-3-phosphate acyltransferase epsilon (Agpat5, Q8CGN6); Phosphatidate cytidylyltransferase 2 (Cds2, Q99L43); Phosphatidate cytidylyltransferase 2 (Cds2, Q6NSU1); CDP-diacylglycerol--glycerol-3-phosphate 3-phosphatidyltransferase, mitochondrial (Pgs1, Q8BHF7); CDP-diacylglycerol--glycerol-3-phosphate 3-phosphatidyltransferase, mitochondrial (Pgs1, Q8R4R7); Phosphatidylglycerophosphatase and protein-tyrosine phosphatase 1 (Ptpmt1, Q66GT5); Phosphatidylglycerophosphatase and protein-tyrosine phosphatase 1 (Ptpmt1, Q9D622); Glycerol-3-phosphate acyltransferase; Cardiolipin synthase

Genes in the diagram
Gpam, Crls1

Metabolites
CDP-DG(i-20:0/i-20:0); Coenzyme A; Cytidine monophosphate; Cytidine triphosphate; Dihydroxyacetone phosphate; Glycerol 3-phosphate; Hydrogen Ion; Isotetradecanoyl-CoA; LysoPA(i-14:0/0:0); NAD; NADH; Nonadecanoyl-CoA; PG(16:0/16:0); Phosphate; Pyrophosphate; Water

Reactions among these elements
1. Dihydroxyacetone phosphate + NADH => Glycerol 3-phosphate + NAD; enzyme: Glycerol-3-phosphate dehydrogenase [NAD(+)], cytoplasmic (Gpd1)
2. Isotetradecanoyl-CoA + Glycerol 3-phosphate => Coenzyme A + LysoPA(i-14:0/0:0); enzyme: Glycerol-3-phosphate acyltransferase

References
PMID 3027100, PMID 3755721, PMID 3015943, PMID 1721057, PMID 16682971, PMID 16141072